# De Novo Triacylglycerol Biosynthesis TG(22:0/20:3(5Z,8Z,11Z)/20:3(5Z,8Z,11Z)) (SMP0019749, PW020624)

Organism: Homo sapiens
Category: Metabolic

## Reactions and transport
1. NADH + Dihydroxyacetone phosphate + Hydrogen Ion => NAD + Glycerol 3-phosphate; catalyst: Glycerol-3-phosphate dehydrogenase [NAD(+)], cytoplasmic (GPD1)
2. Docosanoyl-CoA + Glycerol 3-phosphate => Coenzyme A + LPA(22:0/0:0); catalyst: Glycerol-3-phosphate acyltransferase 1, mitochondrial (GPAM)
3. Meadoyl-CoA + LPA(22:0/0:0) => Coenzyme A + PA(22:0/20:3(5Z,8Z,11Z)); catalyst: 1-acyl-sn-glycerol-3-phosphate acyltransferase alpha (AGPAT1)
4. Water + PA(22:0/20:3(5Z,8Z,11Z)) => DG(22:0/20:3(5Z,8Z,11Z)/0:0) + Phosphate; catalyst: Phosphatidate phosphatase LPIN1 (LPIN1)
5. DG(22:0/20:3(5Z,8Z,11Z)/0:0) + Meadoyl-CoA => Coenzyme A + TG(22:0/20:3(5Z,8Z,11Z)/20:3(5Z,8Z,11Z)); catalyst: Diacylglycerol O-acyltransferase 1 (DGAT1)

## Linked pathways
Glycolysis via Dihydroxyacetone phosphate

## Proteins
Glycerol-3-phosphate acyltransferase 1, mitochondrial (GPAM, Q9HCL2); Glycerol-3-phosphate dehydrogenase [NAD(+)], cytoplasmic (GPD1, P21695); 1-acyl-sn-glycerol-3-phosphate acyltransferase alpha (AGPAT1, Q99943); Diacylglycerol O-acyltransferase 1 (DGAT1, O75907); Phosphatidate phosphatase LPIN1 (LPIN1, Q14693)

## Metabolites
Coenzyme A; DG(22:0/20:3(5Z,8Z,11Z)/0:0); Dihydroxyacetone phosphate; Docosanoyl-CoA; Glycerol 3-phosphate; Hydrogen Ion; LPA(22:0/0:0); Meadoyl-CoA; NAD; NADH; PA(22:0/20:3(5Z,8Z,11Z)); Phosphate; TG(22:0/20:3(5Z,8Z,11Z)/20:3(5Z,8Z,11Z)); Water

## Description
A triglyceride (TG, triacylglycerol, TAG, or triacylglyceride) is an ester derived from glycerol and three fatty acids. Triglycerides are the main constituents of body fat in humans and other animals, as well as vegetable fat. They are also present in the blood to enable the bidirectional transference of adipose fat and blood glucose from the liver, and are a major component of human skin oils. (Wikipedia) De novo biosynthesis of triglycerides is also known as the phosphatidic acid pathway, and it is mainly associated with the liver and adipose tissue. All membrane-localized enzymes are coloured dark green in the image. First, dihydroxyacetone phosphate (or glycerone phosphate) from glycolysis is used by the cytosolic enzyme glycerol-3-phosphate dehydrogenase [NAD(+)] to synthesize sn-glycerol 3-phosphate. Second, the mitochondrial outer membrane enzyme glycerol-3-phosphate acyltransferase esterifies an acyl-group to the sn-1 position of sn-glycerol 3-phosphate to form 1-acyl-sn-glycerol 3-phosphate (lysophosphatidic acid or LPA). The next three steps are localized to the endoplasmic reticulum membrane. The enzyme 1-acyl-sn-glycerol-3-phosphate acyltransferase converts LPA into phosphatidic acid (1,2-diacyl-sn-glycerol 3-phosphate) by esterifying an acyl-group to the sn-2 position of the glycerol backbone. Next, magnesium-dependent phosphatidate phosphatase catalyzes the conversion of phosphatidic acid into diacylglycerol. Last, the enzyme diacylglycerol O-acyltransferase synthesizes triacylglycerol from diacylglycerol and a fatty acyl-CoA.

## References
PMID 18238778, PMID 21873652, PMID 16214399, PMID 8944226, PMID 24549054, PMID 7772607, PMID 14702039, PMID 17974005